Drug metabolism - other enzymes - Streptococcus sp. KHUD_015
KEGG pathway stku00983
Organism: Streptococcus sp. KHUD_015
Projected from a reference pathway through KEGG orthologs, so not all of it need apply to this organism.
Only part of this genome's gene assignments is listed here.
Class: Metabolism > Xenobiotics biodegradation and metabolism

[Reactions]
- 5-Fluorouridine => 5-Fluorouridine monophosphate. 5-Fluorouridine + ATP <=> 5-Fluorouridine monophosphate + ADP (R08232, EC 2.7.1.48). Catalysed by uridine kinase: udk (ACORHU_04320).
- 6-Methylmercaptopurine => 6-Methylthiopurine 5'-monophosphate ribonucleotide. 6-Methylmercaptopurine + 5-Phospho-alpha-D-ribose 1-diphosphate <=> 6-Methylthiopurine 5'-monophosphate ribonucleotide + Diphosphate (R08238, EC 2.4.2.8). Catalysed by hypoxanthine phosphoribosyltransferase: hpt (ACORHU_10260).
- Mercaptopurine (INN) => 6-Thioinosine-5'-monophosphate. 6-Mercaptopurine + 5-Phospho-alpha-D-ribose 1-diphosphate <=> 6-Thioinosine-5'-monophosphate + Diphosphate (R08237, EC 2.4.2.8). Catalysed by hypoxanthine phosphoribosyltransferase: hpt.
- 6-Thioxanthine 5'-monophosphate => 6-Thioguanosine monophosphate. 6-Thioxanthine 5'-monophosphate + ATP + L-Glutamine + H2O <=> 6-Thioguanosine monophosphate + AMP + Diphosphate + L-Glutamate (R08244, EC 6.3.5.2). Catalysed by GMP synthase (glutamine-hydrolysing): guaA (ACORHU_06015).
- Tioguanine (INN) => 6-Thioguanosine monophosphate. Thioguanine + 5-Phospho-alpha-D-ribose 1-diphosphate <=> 6-Thioguanosine monophosphate + Diphosphate (R08245, EC 2.4.2.8). Catalysed by hypoxanthine phosphoribosyltransferase: hpt.
